Glycolysis / Gluconeogenesis in Methylocystis bryophila
Subsystem of mbry_add_from_modelseed_3 (xinlia/BuildGEM), a genome-scale metabolic model of Methylocystis bryophila. It holds 25 reactions.
The model file names no subsystems; reactions are grouped by the subsystem or pathway that their identifiers have in BiGG, VMH, KEGG or MetaCyc, so a group may be only a fragment of its pathway.

1. Ethanol:NADP+ oxidoreductase, EC 1.1.1.2, 1.1.1.71
   NADP + Ethanol <-> NADPH + H+ + Acetaldehyde  (cytosol)

2. Acetaldehyde:NAD+ oxidoreductase, EC 1.2.1.3, 1.2.1.5
   H2O + NAD + Acetaldehyde <-> NADH + Acetate + 2 H+  (cytosol)

3. Acetate:CoA ligase (AMP-forming), EC 6.2.1.1
   ATP + CoA + Acetate -> PPi + AMP + Acetyl-CoA + H+  (cytosol)

4. acetyl-CoA:enzyme N6-(dihydrolipoyl)lysine S-acetyltransferase, EC 2.3.1.12
   Acetyl-CoA + Dihydrolipoamide <-> CoA + S-Acetyldihydrolipoamide  (cytosol)

5. Acetaldehyde:NADP+ oxidoreductase, EC 1.2.1.3, 1.2.1.4, 1.2.1.5
   H2O + NADP + Acetaldehyde <-> NADPH + Acetate + 2 H+  (cytosol)

6. Ethanol:NAD+ oxidoreductase, EC 1.1.1.1, 1.1.1.71
   NAD + Ethanol <-> NADH + H+ + Acetaldehyde  (cytosol)

7. ethanol:cytochrome c oxidoreductase, EC 1.1.2.7
   2 Cytochrome cL + Ethanol <-> 2 Ferrocytochrome cL + Acetaldehyde  (cytosol)

8. pyruvate:thiamin diphosphate acetaldehydetransferase (decarboxylating), EC 1.2.4.1, 2.2.1.6, 4.1.1.1
   CO2 + 2-Hydroxyethyl-ThPP -> Pyruvate + TPP + H+  (cytosol)

9. ATP:pyruvate 2-O-phosphotransferase, EC 2.7.1.40
   ATP + Pyruvate -> ADP + Phosphoenolpyruvate + H+  (cytosol)

10. 2-phospho-D-glycerate hydro-lyase (phosphoenolpyruvate-forming), EC 4.2.1.11
   2-Phospho-D-glycerate <-> H2O + Phosphoenolpyruvate  (cytosol)

11. 2-(alpha-Hydroxyethyl)thiamine diphosphate:lipoamide, EC 1.2.4.1
   Lipoamide + 2-Hydroxyethyl-ThPP -> S-Acetyldihydrolipoamide + TPP  (cytosol)

12. 2-Phospho-D-glycerate 2,3-phosphomutase, EC 5.4.2.1, 5.4.2.11, 5.4.2.12
   2-Phospho-D-glycerate <-> 3-Phosphoglycerate  (cytosol)

13. ATP:3-phospho-D-glycerate 1-phosphotransferase, EC 2.7.2.3
   ATP + 3-Phosphoglycerate <-> ADP + 1,3-Bisphospho-D-glycerate  (cytosol)

14. D-Glyceraldehyde-3-phosphate:NAD+ oxidoreductase(phosphorylating), EC 1.2.1.12, 1.2.1.59
   Phosphate + NAD + Glyceraldehyde3-phosphate <-> 1,3-Bisphospho-D-glycerate + NADH + H+  (cytosol)

15. alpha-D-Glucose 1-phosphate 1,6-phosphomutase, EC 5.4.2.2, 5.4.2.5
   Glucose-1-phosphate <-> D-glucose-6-phosphate  (cytosol)

16. alpha-D-Glucose 6-phosphate ketol-isomerase, EC 5.1.3.15, 5.3.1.9
   D-glucose-6-phosphate <-> beta-D-Glucose 6-phosphate  (cytosol)

17. beta-D-Glucose 6-phosphate ketol-isomerase, EC 5.3.1.9
   beta-D-Glucose 6-phosphate <-> D-fructose-6-phosphate  (cytosol)

18. ATP:beta-D-glucose 6-phosphotransferase, EC 2.7.1.1, 2.7.1.2
   beta-D-Glucose + ATP -> ADP + H+ + beta-D-Glucose 6-phosphate  (cytosol)

19. ATP:alpha-D-glucose 6-phosphotransferase, EC 2.7.1.1, 2.7.1.2
   ALPHA-D-GLUCOSE + ATP -> ADP + H+ + 6-O-phosphonato-alpha-D-glucopyranose  (cytosol)

20. alpha-D-Glucose 6-phosphate ketol-isomerase, EC 5.3.1.9
   6-O-phosphonato-alpha-D-glucopyranose <-> 6-O-phosphonato-beta-D-fructofuranose  (cytosol)

21. ATP:D-fructose-6-phosphate 1-phosphotransferase, EC 2.7.1.11
   6-O-phosphonato-beta-D-fructofuranose + ATP -> ADP + H+ + 1,6-di-O-phosphonato-beta-D-fructofuranose  (cytosol)

22. beta-D-fructose-1,6-bisphosphate D-glyceraldehyde-3-phosphate-lyase (glycerone-phosphate-forming), EC 4.1.2.13
   1,6-di-O-phosphonato-beta-D-fructofuranose <-> Glycerone-phosphate + Glyceraldehyde3-phosphate  (cytosol)

23. D-glyceraldehyde-3-phosphate aldose-ketose-isomerase, EC 5.3.1.1
   Glyceraldehyde3-phosphate <-> Glycerone-phosphate  (cytosol)

24. enzyme N6-(dihydrolipoyl)lysine:NAD+ oxidoreductase, EC 1.8.1.4
   Dihydrolipoamide-E + NAD <-> Enzyme N6-(lipoyl)lysine + NADH + H+  (cytosol)

25. ATP:oxaloacetate carboxy-lyase (transphosphorylating;phosphoenolpyruvate-forming), EC 4.1.1.49
   Oxaloacetate + ATP -> ADP + CO2 + Phosphoenolpyruvate  (cytosol)